Inositol phosphate metabolism in Citrobacter sp KTE30
Subsystem of AGORA2 Citrobacter sp KTE30, a genome-scale metabolic model of Citrobacter sp KTE30, version 2.01. It holds 8 reactions and 5 genes.

1. 2-Inosose dehydratase, EC 4.2.1.44
   2-Inosose -> D-2,3-Diketo 4-deoxy-epi-inositol + H2O  (cytosol)
   Genes: WC1_RS06715
   MetaNetX MNXR73960

2. D-2,3-Diketo 4-deoxy-epi-inositol dehydratase, EC 3.7.1
   D-2,3-Diketo 4-deoxy-epi-inositol + H2O -> 2-deoxy-5-keto-D-gluconic acid + H+  (cytosol)
   Genes: WC1_RS06680
   MetaNetX MNXR87216

3. 5-deoxy-glucuronate isomerase (EC 5.3.1.-), EC 5.3.1.30
   5-Deoxy glucuronic acid <-> 2-deoxy-5-keto-D-gluconic acid  (cytosol)
   Genes: WC1_RS06720
   MetaNetX MNXR18179

4. 2-Deoxy-5-Keto-D-gluconate kinase, EC 2.7.1.92
   ATP + 2-deoxy-5-keto-D-gluconic acid -> ADP + 6-phosphonato-5-dehydro-2-deoxy-D-gluconate(3-) + H+  (cytosol)
   Genes: WC1_RS06720 and WC1_RS06710
   MetaNetX MNXR8291

5. D-2,3-Dikety 4-deoxy-epi-inisitol dehydratase, EC 3.7.1.22
   D-2,3-Diketo 4-deoxy-epi-inositol + H2O -> 5-Deoxy glucuronic acid + H+  (cytosol)
   Genes: WC1_RS06680
   MetaNetX MNXR75503

6. Myo-Inositol 1-Phosphatase, EC 3.1.3.25
   H2O + 1D-myo-inositol 1-phosphate(2-) -> myo-inositol + phosphate  (cytosol)
   Genes: WC1_RS07385
   Rhea 27673; KEGG R01185; MetaNetX MNXR101570

7. Myo-Inositol 3-Phosphatase, EC 3.1.3.25
   H2O + 1D-myo-inositol 3-phosphate(2-) -> myo-inositol + phosphate  (cytosol)
   Genes: WC1_RS07385
   Rhea 30742; KEGG R01187; MetaNetX MNXR101574

8. Myo-Inositol 4-Phosphatase, EC 3.1.3.25
   H2O + 1D-myo-inositol 4-phosphate(2-) -> myo-inositol + phosphate  (cytosol)
   Genes: WC1_RS07385
   Rhea 30738; KEGG R01186; MetaNetX MNXR101579